Biosynthesis of vancomycin group antibiotics in Xanthomonas campestris pv. campestris (strain ATCC 33913 / NCPPB 528 / LMG 568)
Subsystem of Path2Models BMID000000141960, a genome-scale metabolic model of Xanthomonas campestris pv. campestris (strain ATCC 33913 / NCPPB 528 / LMG 568). It holds 1 reaction and 2 genes.
The model assigns no subsystems; reactions are grouped by the KEGG pathway of their KEGG reaction, so a group may be only a fragment of its pathway. Arrows are two-way because the pipeline did not curate directions.

1. dTDPglucose 4,6-hydro-lyase, EC 4.2.1.46
   H2O + dTDP-4-dehydro-6-deoxy-alpha-D-glucose ⇌ dTDP-alpha-D-glucose  (intracellular)
   Genes: XCC0621 or MetaCyc_GIXZ_621_MONOMER